One subsystem of E. coli iJR904 (bioasp/meneco-pp), a genome-scale metabolic model of an organism or community that the file does not name: 37 reactions.
The model file names no subsystems; reactions are grouped by the subsystem or pathway that their identifiers have in BiGG, VMH, KEGG or MetaCyc, so a group may be only a fragment of its pathway.

1. Acetylglutamate kinase, EC 2.7.2.8
   N-Acetyl-L-glutamate + ATP C10H12N5O13P3 -> ADP C10H12N5O10P2 + N-Acetyl-L-glutamyl 5-phosphate  (cytosol)

2. N-acetyl-g-glutamyl-phosphate reductase, EC 1.2.1.38
   N-Acetyl-L-glutamate 5-semialdehyde + NADP+ + Phosphate <-> H+ + NADPH + N-Acetyl-L-glutamyl 5-phosphate  (cytosol)

3. Acetylornithine deacetylase, EC 3.5.1.14, 3.5.1.16
   N2-Acetyl-L-ornithine + H2O -> Acetate + Ornithine  (cytosol)

4. Ornithine carbamoyltransferase, EC 2.1.3.3
   Carbamoyl phosphate + Ornithine <-> H+ + citr-L + Phosphate  (cytosol)

5. Argininosuccinate synthase, EC 6.3.4.5
   asp-L + ATP C10H12N5O13P3 + citr-L -> H+ + Diphosphate + N(omega)-(L-Arginino)succinate + AMP C10H12N5O7P  (cytosol)

6. Argininosuccinate lyase, EC 4.3.2.1
   N(omega)-(L-Arginino)succinate <-> arg-L + Fumarate  (cytosol)

7. Arginine decarboxylase, EC 4.1.1.19
   arg-L + H+ -> CO2 + Agmatine  (cytosol)

8. Agmatinase, EC 3.5.3.11
   Agmatine + H2O -> Urea CH4N2O + Putrescine  (cytosol)

9. Putrescine Transaminase, EC 2.6.1.29, 2.6.1.82
   2-Oxoglutarate + Putrescine -> glu-L + 4-Aminobutanal  (cytosol)

10. Aminobutyraldehyde dehydrogenase, EC 1.2.1.-, 1.2.1.19, 1.2.1.3
   4-Aminobutanal + H2O + NAD+ -> 2 H+ + 4-Aminobutanoate + NADH  (cytosol)

11. 4-aminobutyrate transaminase, EC 2.6.1.19
   4-Aminobutanoate + 2-Oxoglutarate -> glu-L + Succinic semialdehyde  (cytosol)

12. Acetylornithine transaminase, EC 2.6.1.11
   N2-Acetyl-L-ornithine + 2-Oxoglutarate <-> glu-L + N-Acetyl-L-glutamate 5-semialdehyde  (cytosol)

13. N-acetylornithine deacetylase
   N-Acetyl-L-glutamate 5-semialdehyde + H2O -> L-Glutamate 5-semialdehyde + Acetate  (cytosol)

14. L-glutamate 5-semialdehyde dehydratase (spontaneous)
   L-Glutamate 5-semialdehyde -> H+ + H2O + 1-Pyrroline-5-carboxylate  (cytosol)

15. 1-pyrroline-5-carboxylate dehydrogenase, EC 1.2.1.88, 1.5.1.12
   1-Pyrroline-5-carboxylate + 2 H2O + NAD+ -> H+ + glu-L + NADH  (cytosol)

16. Pyrroline-5-carboxylate reductase, EC 1.5.1.2
   1-Pyrroline-5-carboxylate + 2 H+ + NADPH -> pro-L + NADP+  (cytosol)

17. Proline dehydrogenase, EC 1.5.-.-, 1.5.99.8
   FAD + pro-L -> H+ + FADH2 + 1-Pyrroline-5-carboxylate  (cytosol)

18. Gamma-hydroxybutyrate dehydrogenase (NADH), EC 1.1.1.61
   H+ + NADH + Succinic semialdehyde <-> NAD+ + Gamma-hydroxybutyrate  (cytosol)

19. Succinate-semialdehyde dehydrogenase (NAD), EC 1.2.1.16, 1.2.1.24
   H2O + NAD+ + Succinic semialdehyde -> Succinate + 2 H+ + NADH  (cytosol)

20. Succinate-semialdehyde dehydrogenase (NADP), EC 1.2.1.16, 1.2.1.79
   H2O + NADP+ + Succinic semialdehyde -> Succinate + 2 H+ + NADPH  (cytosol)

21. Spermidine synthase, EC 2.5.1.16
   S-Adenosylmethioninamine + Putrescine -> H+ + 5-Methylthioadenosine + Spermidine  (cytosol)

22. Methylthioadenosine nucleosidase, EC 3.2.2.16, 3.2.2.9
   5-Methylthioadenosine + H2O -> Adenine + 5-Methylthio-D-ribose  (cytosol)

23. Spermidine acetyltransferase, EC 2.3.1.57
   Acetyl-CoA + Spermidine -> H+ + N1-Acetylspermidine + CoA  (cytosol)

24. Spermidine acetyltransferase (N8), EC 2.3.1.57, 2.6.1.29
   Acetyl-CoA + Spermidine -> H+ + N8-Acetylspermidine + CoA  (cytosol)

25. Arginine succinyltransferase, EC 2.3.1.109
   arg-L + Succinyl-CoA -> N2-Succinyl-L-arginine + H+ + CoA  (cytosol)

26. Succinylarginine dihydrolase, EC 3.5.3.23
   2 H+ + 2 H2O + N2-Succinyl-L-arginine -> N2-Succinyl-L-ornithine + CO2 + 2 Ammonium  (cytosol)

27. Succinylornithine transaminase, EC 2.6.1.81
   2-Oxoglutarate + N2-Succinyl-L-ornithine -> glu-L + N2-Succinyl-L-glutamate 5-semialdehyde  (cytosol)

28. Succinylglutamic semialdehyde dehydrogenase, EC 1.2.1.71
   H2O + NAD+ + N2-Succinyl-L-glutamate 5-semialdehyde -> 2 H+ + N2-Succinyl-L-glutamate + NADH  (cytosol)

29. Succinylglutamate desuccinylase, EC 3.5.1.96
   H2O + N2-Succinyl-L-glutamate -> Succinate + glu-L  (cytosol)

30. Ornithine Decarboxylase, EC 4.1.1.17
   H+ + Ornithine -> Putrescine + CO2  (cytosol)

31. Adenosylmethionine decarboxylase, EC 4.1.1.50
   S-Adenosyl-L-methionine + H+ -> CO2 + S-Adenosylmethioninamine  (cytosol)

32. Aminopropylcadaverine synthase, EC 2.5.1, 2.5.1.16
   1,5-Diaminopentane + S-Adenosylmethioninamine -> H+ + 5-Methylthioadenosine + N-3-aminopropyl-1,5-diaminopentane  (cytosol)

33. Aminopeptidase (pro-gly)
   H2O + L-Prolinylglycine -> pro-L + Glycine  (cytosol)

34. Arginine decarboxylase, EC 4.1.1.19
   arg-L + H+ -> Agmatine + CO2  (periplasm)

35. Carbamoyl-phosphate synthase (glutamine-hydrolysing), EC 6.3.5.5
   2 ATP C10H12N5O13P3 + gln-L + H2O + Bicarbonate -> 2 ADP C10H12N5O10P2 + 2 H+ + glu-L + Carbamoyl phosphate + Phosphate  (cytosol)

36. Glutamate-5-semialdehyde dehydrogenase, EC 1.2.1.41
   L-Glutamate 5-phosphate + H+ + NADPH -> L-Glutamate 5-semialdehyde + NADP+ + Phosphate  (cytosol)

37. Glutathionylspermidine amidase, EC 3.5.1.-, 3.5.1.78
   Glutathionylspermidine + H2O -> Reduced glutathione + Spermidine  (cytosol)

Subsystem: Arginine and proline metabolism